SRR9275343.asm1 (Gibbons-Lab/2021_microbiome_course_data): Sulfur metabolism
Organism: an organism or community that the file does not name
3 reactions.
The model file names no subsystems; reactions are grouped by the subsystem or pathway that their identifiers have in BiGG, VMH, KEGG or MetaCyc, so a group may be only a fragment of its pathway.

1. FMNH2 dependent monooxygenase (FDMOtau)
   Reduced FMN + O2 + Taurine → Aminoacetaldehyde + FMN C17H19N4O9P + H2O + H+ + Sulfite  (cytosol)

2. Metanesulfonate reductase  NADPH2 (MSULR), EC 1.8.2.2
   Methanethiol + 3 H2O + 3 NADP+ ⇌ 4 H+ + Methanesulfonate + 3 NADPH  (cytosol)

3. PAPSSH, EC 3.6.2.2
   2 H+ + Adenosine 3',5'-bisphosphate + Sulfate ⇌ H2O + 3'-Phosphoadenylyl sulfate  (cytosol)